Pyrimidine catabolism in Prevotella bivia DSM 20514
Subsystem of AGORA 1.03 Prevotella bivia DSM 20514, a genome-scale metabolic model of Prevotella bivia DSM 20514. It holds 12 reactions and 10 genes.

1. DCMP Deaminase, EC 3.5.4.12
   dCMP + H2O + H+ ⇌ dUMP + Ammonium  (cytosol)
   Genes: g.27853.CDS.2096

2. 5-Nucleotidase (dUMP), EC 3.1.3.5, 3.1.3.89
   dUMP + H2O → Deoxyuridine + phosphate  (cytosol)
   Genes: (g.27853.CDS.544 or g.27853.CDS.1848 or g.27853.CDS.1253) or g.27853.CDS.1681

3. dCTP aminohydrolase (dUMP-forming)
   dCTP + 2 H2O → dUMP + Ammonium + Diphosphate  (cytosol)
   Genes: g.27853.CDS.1794

4. Dihydropyrimidinase (5, 6-Dihydrouracil), EC 3.5.2.2
   5,6-dihydrouracil + H2O → N-carbamoyl-beta-alaninate + H+  (cytosol)
   Genes: g.27853.CDS.1001

5. Dihydropyrimidinase (Dihydrothymine), EC 3.5.2.2
   5,6-dihydrothymine + H2O → 3-Ureidoisobutyrate + H+  (cytosol)
   Genes: g.27853.CDS.1001

6. DUTP Diphosphatase, EC 3.6.1.-, 3.6.1.23, 3.6.1.9
   dUTP + H2O → dUMP + H+ + Diphosphate  (cytosol)
   Genes: g.27853.CDS.789 or g.27853.CDS.278

7. 5-Nucleotidase (UMP), EC 3.1.3.5
   H2O + UMP → phosphate + Uridine  (cytosol)
   Genes: g.27853.CDS.544 or g.27853.CDS.1253 or g.27853.CDS.1848

8. 5-Nucleotidase (dCMP), EC 3.1.3.5, 3.1.3.89
   dCMP + H2O → Deoxycytidine + phosphate  (cytosol)
   Genes: g.27853.CDS.1848 or g.27853.CDS.1253 or g.27853.CDS.544

9. Deoxycytidine Deaminase, EC 3.5.4.5
   Deoxycytidine + H2O + H+ → Deoxyuridine + Ammonium  (cytosol)
   Genes: g.27853.CDS.1794 or g.27853.CDS.459

10. 5-Nucleotidase (CMP), EC 3.1.3.5, 3.1.3.91
   CMP + H2O → Cytidine + phosphate  (cytosol)
   Genes: g.27853.CDS.544 or g.27853.CDS.1848 or g.27853.CDS.1253

11. Cytidine Deaminase, EC 3.5.4.5
   Cytidine + H2O + H+ → Ammonium + Uridine  (cytosol)
   Genes: g.27853.CDS.1794 or g.27853.CDS.459

12. 5-Nucleotidase (dTMP), EC 3.1.3.35, 3.1.3.5, 3.1.3.89
   dTMP + H2O → phosphate + Thymidine  (cytosol)
   Genes: g.27853.CDS.1848 or g.27853.CDS.1253 or g.27853.CDS.544